One subsystem of Path2Models BMID000000142032, a genome-scale metabolic model of Rhodobacter sphaeroides (strain ATCC 17025 / ATH 2.4.3): 1 reaction and 2 genes.
The model assigns no subsystems; reactions are grouped by the KEGG pathway of their KEGG reaction, so a group may be only a fragment of its pathway. Arrows are two-way because the pipeline did not curate directions.

- H2O + penicillin ⇌ 6-aminopenicillanic acid zwitterion + fatty acid anion in the intracellular. Penicillin amidohydrolase (EC 3.5.1.11), encoded by Rsph17025_1495 or MetaCyc_GHE1_2822_MONOMER.

Genes: Rsph17025_1495, MetaCyc_GHE1_2822_MONOMER

Subsystem: Penicillin and cephalosporin biosynthesis